Chlamydomonas_reinhardtii_CC4414_GSMM (pramotec/GSMN_chlamy): Glycerolipid metabolism (part 2 of 4)
Organism: Chlamydomonas reinhardtii
349 reactions and 90 genes.

reaction | equation | compartment | EC | gene rule | PMID
digalactosyl-diacylglycerol galactohydrolase (18:2(9Z,12Z)/16:0) | Digalactosyldiacylglycerol (1-(9Z,12Z)-octadecadienoyl,2-hexadecanoyl, 18:2(9Z,12Z)/16:0) + H2O → D-Galactose + Monogalactosyldiacylglycerol (1-(9Z,12Z)-octadecadienoyl,2-hexadecanoyl, 18:2(9Z,12Z)/16:0) | chloroplast | - | g1630.t1 | -
omega-3 desaturase (18:3(9Z,12Z,15Z)/16:0) (DGDG) | Digalactosyldiacylglycerol (1-(9Z,12Z)-octadecadienoyl,2-hexadecanoyl, 18:2(9Z,12Z)/16:0) + Oxidized ferredoxin + 4 NADPH + O2 → Digalactosyldiacylglycerol (1-(9Z,12Z,15Z)-octadecatrienoyl,2-hexadecanoyl, 18:3(9Z,12Z,15Z)/16:0) + Reduced ferredoxin + 2 H2O + 4 NADP+ | chloroplast | - | g6057.t1 and (g832.t1 or g1357.t1 or g6355.t1 or g10393.t1 or g6176.t1 or g3664.t1) | -
digalactosyl-diacylglycerol galactohydrolase (18:3(9Z,12Z,15Z)/16:0) | Digalactosyldiacylglycerol (1-(9Z,12Z,15Z)-octadecatrienoyl,2-hexadecanoyl, 18:3(9Z,12Z,15Z)/16:0) + H2O → D-Galactose + Monogalactosyldiacylglycerol (1-(9Z,12Z,15Z)-octadecatrienoyl,2-hexadecanoyl, 18:3(9Z,12Z,15Z)/16:0) | chloroplast | - | g1630.t1 | -
sulfolipid synthase (18:1(9Z)/16:0) | 1,2-Diacyl-sn-glycerol (1-(9Z)-octadecenoyl,2-hexadecanoyl, 18:1(9Z)/16:0) + UDP-6-sulfoquinovose → H+ + Sulfoquinovosyldiacylglycerol (1-(9Z)-octadecenoyl,2-hexadecanoyl, 18:1(9Z)/16:0) + UDP | chloroplast | - | g11144.t1 or g14651.t1 or g17718.t1 or g6056.t1 | -
omega-6 desaturase (18:2(9Z,12Z)/16:0) (SQDG) | Oxidized ferredoxin + 4 NADPH + O2 + Sulfoquinovosyldiacylglycerol (1-(9Z)-octadecenoyl,2-hexadecanoyl, 18:1(9Z)/16:0) → Reduced ferredoxin + 2 H2O + 4 NADP+ + Sulfoquinovosyldiacylglycerol (1-(9Z,12Z)-octadecadienoyl,2-hexadecanoyl, 18:2(9Z,12Z)/16:0) | chloroplast | - | g7404.t1 and (g832.t1 or g1357.t1 or g6355.t1 or g10393.t1 or g6176.t1 or g3664.t1) | -
omega-3 desaturase (18:3(9Z,12Z,15Z)/16:0) (SQDG) | Oxidized ferredoxin + 4 NADPH + O2 + Sulfoquinovosyldiacylglycerol (1-(9Z,12Z)-octadecadienoyl,2-hexadecanoyl, 18:2(9Z,12Z)/16:0) → Reduced ferredoxin + 2 H2O + 4 NADP+ + Sulfoquinovosyldiacylglycerol (1-(9Z,12Z,15Z)-octadecatrienoyl,2-hexadecanoyl, 18:3(9Z,12Z,15Z)/16:0) | chloroplast | - | g6057.t1 and (g832.t1 or g1357.t1 or g6355.t1 or g10393.t1 or g6176.t1 or g3664.t1) | -
1-octadec-9-enoyl-sn-glycerol 3-phosphateO-acyltransferase ((9Z)-C16:1) (ACP substrate) | 1-octadec-9-enoyl-sn-glycerol 3-phosphate + cis-hexadec-9-enoyl-[acyl-carrier protein] ((9Z)-n-C16:1) → acyl carrier protein + 1-(9Z)-octadecenoyl,2-(9Z)-hexadecenoyl-sn-glycerol 3-phosphate | chloroplast | - | g14459.t1 and g5181.t1 | -
phosphatidate phosphatase (18:1(9Z)/16:1(9Z)) | H2O + 1-(9Z)-octadecenoyl,2-(9Z)-hexadecenoyl-sn-glycerol 3-phosphate → 1,2-Diacyl-sn-glycerol (1-(9Z)-octadecenoyl,2-(9Z)-hexadecenoyl, 18:1(9Z)/16:1(9Z)) + Phosphate | chloroplast | - | g2953.t1 or g12009.t1 or g13310.t1 or g6526.t1 | -
diacylglycerol kinase (18:1(9Z)/16:1(9Z)) | 1,2-Diacyl-sn-glycerol (1-(9Z)-octadecenoyl,2-(9Z)-hexadecenoyl, 18:1(9Z)/16:1(9Z)) + ATP → ADP + H+ + 1-(9Z)-octadecenoyl,2-(9Z)-hexadecenoyl-sn-glycerol 3-phosphate | chloroplast | - | g3158.t1 or g2618.t1 | -
monogalactosyldiacylglycerol synthase (18:1(9Z)/16:1(9Z)) | 1,2-Diacyl-sn-glycerol (1-(9Z)-octadecenoyl,2-(9Z)-hexadecenoyl, 18:1(9Z)/16:1(9Z)) + UDP-galactose → H+ + Monogalactosyldiacylglycerol (1-(9Z)-octadecenoyl,2-(9Z)-hexadecenoyl, 18:1(9Z)/16:1(9Z)) + UDP | chloroplast | - | g13396.t1 or g13580.t1 | -
digalactosyldiacylglycerol synthase (18:1(9Z)/16:1(9Z)) | Monogalactosyldiacylglycerol (1-(9Z)-octadecenoyl,2-(9Z)-hexadecenoyl, 18:1(9Z)/16:1(9Z)) + UDP-galactose → Digalactosyldiacylglycerol (1-(9Z)-octadecenoyl,2-(9Z)-hexadecenoyl, 18:1(9Z)/16:1(9Z)) + H+ + UDP | chloroplast | - | g7261.t1 | -
digalactosyl-diacylglycerol galactohydrolase (18:1(9Z)/16:1(9Z)) | Digalactosyldiacylglycerol (1-(9Z)-octadecenoyl,2-(9Z)-hexadecenoyl, 18:1(9Z)/16:1(9Z)) + H2O → D-Galactose + Monogalactosyldiacylglycerol (1-(9Z)-octadecenoyl,2-(9Z)-hexadecenoyl, 18:1(9Z)/16:1(9Z)) | chloroplast | - | g1630.t1 | -
omega-6 desaturase (18:2(9Z,12Z)/16:1(9Z)) (MGDG) | Oxidized ferredoxin + Monogalactosyldiacylglycerol (1-(9Z)-octadecenoyl,2-(9Z)-hexadecenoyl, 18:1(9Z)/16:1(9Z)) + 4 NADPH + O2 → Reduced ferredoxin + 2 H2O + Monogalactosyldiacylglycerol (1-(9Z,12Z)-octadecadienoyl,2-(9Z)-hexadecenoyl, 18:2(9Z,12Z)/16:1(9Z)) + 4 NADP+ | chloroplast | - | g7404.t1 and (g832.t1 or (g1357.t1 or g6355.t1 or g832.t1) or g10393.t1 or (g6176.t1 or g6355.t1) or (g3664.t1 or g3664.t1)) | -
omega-6 desaturase (18:2(9Z,12Z)/16:1(9Z)) (DGDG) | Digalactosyldiacylglycerol (1-(9Z)-octadecenoyl,2-(9Z)-hexadecenoyl, 18:1(9Z)/16:1(9Z)) + Oxidized ferredoxin + 4 NADPH + O2 → Digalactosyldiacylglycerol (1-(9Z,12Z)-octadecadienoyl,2-(9Z)-hexadecenoyl, 18:2(9Z,12Z)/16:1(9Z)) + Reduced ferredoxin + 2 H2O + 4 NADP+ | chloroplast | - | (g7404.t1 or g4181.t1) and (g832.t1 or g1357.t1 or g6355.t1 or g10393.t1 or g6176.t1 or g3664.t1) | -
digalactosyl-diacylglycerol galactohydrolase (18:2(9Z,12Z)/16:1(9Z)) | Digalactosyldiacylglycerol (1-(9Z,12Z)-octadecadienoyl,2-(9Z)-hexadecenoyl, 18:2(9Z,12Z)/16:1(9Z)) + H2O → D-Galactose + Monogalactosyldiacylglycerol (1-(9Z,12Z)-octadecadienoyl,2-(9Z)-hexadecenoyl, 18:2(9Z,12Z)/16:1(9Z)) | chloroplast | - | g1630.t1 | -
1-octadec-9-enoyl-sn-glycerol 3-phosphateO-acyltransferase ((11Z)-C18:1) (ACP substrate) | 1-octadec-9-enoyl-sn-glycerol 3-phosphate + cis-octadec-11-enoyl-[acyl-carrier protein] ((11Z)-n-C18:1) → acyl carrier protein + 1-(9Z)-octadecenoyl,2-(11Z)-octadecenoyl-sn-glycerol 3-phosphate | chloroplast | - | g14459.t1 and g5181.t1 | -
phosphatidate phosphatase (18:1(9Z)/18:1(11Z)), chloroplast | H2O + 1-(9Z)-octadecenoyl,2-(11Z)-octadecenoyl-sn-glycerol 3-phosphate → 1,2-Diacyl-sn-glycerol (1-(9Z)-octadecenoyl,2-(11Z)-octadecenoyl, 18:1(9Z)/18:1(11Z)) + Phosphate | chloroplast | - | g2953.t1 or g12009.t1 or g13310.t1 or g6526.t1 | -
diacylglycerol kinase (18:1(9Z)/18:1(11Z)), chloroplast | 1,2-Diacyl-sn-glycerol (1-(9Z)-octadecenoyl,2-(11Z)-octadecenoyl, 18:1(9Z)/18:1(11Z)) + ATP → ADP + H+ + 1-(9Z)-octadecenoyl,2-(11Z)-octadecenoyl-sn-glycerol 3-phosphate | chloroplast | - | g3158.t1 or g2618.t1 | -
1-octadec-9-enoyl-sn-glycerol 3-phosphateO-acyltransferase ((9Z)-C18:1) (ACP substrate) | 1-octadec-9-enoyl-sn-glycerol 3-phosphate + cis-octadec-9-enoyl-[acyl-carrier protein] ((9Z)-n-C18:1) → acyl carrier protein + 1,2-di-(9Z)-octadecenoyl-sn-glycerol 3-phosphate | chloroplast | - | g14459.t1 and g5181.t1 | -
phosphatidate phosphatase (18:1(9Z)/18:1(9Z)), chloroplast | H2O + 1,2-di-(9Z)-octadecenoyl-sn-glycerol 3-phosphate → 1,2-Diacyl-sn-glycerol (1,2-di-(9Z)-octadecenoyl, 18:1(9Z)/18:1(9Z)) + Phosphate | chloroplast | - | g2953.t1 or g12009.t1 or g13310.t1 or g6526.t1 | -
diacylglycerol kinase (18:1(9Z)/18:1(9Z)), chloroplast | 1,2-Diacyl-sn-glycerol (1,2-di-(9Z)-octadecenoyl, 18:1(9Z)/18:1(9Z)) + ATP → ADP + H+ + 1,2-di-(9Z)-octadecenoyl-sn-glycerol 3-phosphate | chloroplast | - | g3158.t1 or g2618.t1 | -
glycerol-3-phosphate acyltransferase ((11Z)-C18:1) | Glycerol 3-phosphate + cis-octadec-11-enoyl-[acyl-carrier protein] ((11Z)-n-C18:1) → 1-octadec-11-enoyl-sn-glycerol 3-phosphate + acyl carrier protein | chloroplast | 2.3.1.15 | g14459.t1 and g1285.t1 | -
1-octadec-11-enoyl-sn-glycerol 3-phosphate O-acyltransferase (n-C16:0) (ACP substrate) | 1-octadec-11-enoyl-sn-glycerol 3-phosphate + Palmitoyl-ACP (n-C16:0ACP) → acyl carrier protein + 1-(11Z)-octadecenoyl,2-hexadecanoyl-sn-glycerol 3-phosphate | chloroplast | - | g14459.t1 and g5181.t1 | -
phosphatidate phosphatase (18:1(11Z)/16:0) | H2O + 1-(11Z)-octadecenoyl,2-hexadecanoyl-sn-glycerol 3-phosphate → 1,2-Diacyl-sn-glycerol (1-(11Z)-octadecenoyl,2-hexadecanoyl, 18:1(11Z)/16:0) + Phosphate | chloroplast | - | g2953.t1 or g12009.t1 or g13310.t1 or g6526.t1 | -
diacylglycerol kinase (18:1(11Z)/16:0) | 1,2-Diacyl-sn-glycerol (1-(11Z)-octadecenoyl,2-hexadecanoyl, 18:1(11Z)/16:0) + ATP → ADP + H+ + 1-(11Z)-octadecenoyl,2-hexadecanoyl-sn-glycerol 3-phosphate | chloroplast | - | g3158.t1 or g2618.t1 | -
sulfolipid synthase (18:1(11Z)/16:0) | 1,2-Diacyl-sn-glycerol (1-(11Z)-octadecenoyl,2-hexadecanoyl, 18:1(11Z)/16:0) + UDP-6-sulfoquinovose → H+ + Sulfoquinovosyldiacylglycerol (1-(11Z)-octadecenoyl,2-hexadecanoyl, 18:1(11Z)/16:0) + UDP | chloroplast | - | g11144.t1 or g14651.t1 or g17718.t1 or g6056.t1 | -
1-octadec-11-enoyl-sn-glycerol 3-phosphate O-acyltransferase ((9Z)-C18:1) (ACP substrate) | 1-octadec-11-enoyl-sn-glycerol 3-phosphate + cis-octadec-9-enoyl-[acyl-carrier protein] ((9Z)-n-C18:1) → acyl carrier protein + 1-(11Z)-octadecenoyl,2-(9Z)-octadecenoyl-sn-glycerol 3-phosphate | chloroplast | - | g14459.t1 and g5181.t1 | -
phosphatidate phosphatase (18:1(11Z)/18:1(9Z)), chloroplast | H2O + 1-(11Z)-octadecenoyl,2-(9Z)-octadecenoyl-sn-glycerol 3-phosphate → 1,2-Diacyl-sn-glycerol (1-(11Z)-octadecenoyl,2-(9Z)-octadecenoyl, 18:1(11Z)/18:1(9Z)) + Phosphate | chloroplast | - | g2953.t1 or g12009.t1 or g13310.t1 or g6526.t1 | -
diacylglycerol kinase (18:1(11Z)/18:1(9Z)), chloroplast | 1,2-Diacyl-sn-glycerol (1-(11Z)-octadecenoyl,2-(9Z)-octadecenoyl, 18:1(11Z)/18:1(9Z)) + ATP → ADP + H+ + 1-(11Z)-octadecenoyl,2-(9Z)-octadecenoyl-sn-glycerol 3-phosphate | chloroplast | - | g3158.t1 or g2618.t1 | -
Glycerol-3-phosphatase | glyc3p + h2o → glyc + pi | cytosol | 3.1.3.2, 3.1.3.21 | g2665.t1 | -
glyceraldehyde oxidoreductase (NAD) | (R)-Glycerate + 2 H+ + NADH ⇌ D-Glyceraldehyde + H2O + NAD+ | cytosol | 1.2.1.3 | g16173.t1 or g4452.t1 or g4909.t1 | -
alcohol dehydrogenase (glycerol, NAD) | D-Glyceraldehyde + H+ + NADH ⇌ Glycerol + NAD+ | cytosol | 1.1.1.21, 1.1.1.72 | g13563.t1 or g13832.t1 or g3515.t1 or g6417.t1 | -
alcohol dehydrogenase (glycerol, NADP) | D-Glyceraldehyde + H+ + NADPH ⇌ Glycerol + NADP+ | cytosol | 1.1.1.2, 1.1.1.21, 1.1.1.372, 1.1.1.72 | g13563.t1 or g13832.t1 or g3515.t1 or g6417.t1 | -
glycerol kinase | ATP + Glycerol → ADP + Glycerol 3-phosphate + H+ | cytosol | 2.7.1.30 | g10345.t1 | -
glycerol-3-phosphate: acyl-coa acyltransferase (16:0) | Glycerol 3-phosphate + Palmitoyl-CoA (n-C16:0CoA) → 1-hexadecanoyl-sn-glycerol 3-phosphate + CoA | cytosol | 2.3.1.15 | g1261.t1 | -
1-hexadecanoyl-sn-glycerol 3-phosphate O-acyltransferase ((11Z)-C18:1) (CoA substrate) | 1-hexadecanoyl-sn-glycerol 3-phosphate + (11Z)-octadecenoyl-coa → CoA + 1-hexadecanoyl,2-(11Z)-octadecenoyl-sn-glycerol 3-phosphate | cytosol | - | g5181.t1 | -
phosphatidate phosphatase (16:0/18:1(11Z)) | H2O + 1-hexadecanoyl,2-(11Z)-octadecenoyl-sn-glycerol 3-phosphate → 1,2-Diacyl-sn-glycerol (1-hexadecanoyl,2-(11Z)-octadecenoyl, 16:0/18:1(11Z)) + Phosphate | cytosol | - | - | -
acyl-CoA: diacylglycerol acyltransferase (16:0) | 1,2-Diacyl-sn-glycerol (1-hexadecanoyl,2-(11Z)-octadecenoyl, 16:0/18:1(11Z)) + Palmitoyl-CoA (n-C16:0CoA) → CoA + Triacylglycerol (16:0/18:1(11Z)/16:0) | cytosol | - | g15436.t1 or g6288.t1 or g13492.t1 or g1998.t1 or g3627.t1 or g8257.t1 | -
triacylglycerol acylhydrolase (16:0/18:1(11Z)/16:0) | H2O + Triacylglycerol (16:0/18:1(11Z)/16:0) → 1,2-Diacyl-sn-glycerol (1-hexadecanoyl,2-(11Z)-octadecenoyl, 16:0/18:1(11Z)) + H+ + Hexadecanoate (n-C16:0) | cytosol | - | g16604.t1 or g16660.t1 or g13960.t1 or g3927.t1 or g3965.t1 or g8551.t1 or g12442.t1 or g15442.t1 or g10049.t1 or g10608.t1 or g10770.t1 or g6600.t1 or g9369.t1 or g2902.t1 or g4297.t1 or g5062.t1 or g11108.t1 or g14465.t1 or g5988.t1 or g15680.t1 or g16626.t1 or g5555.t1 | -
acyl-CoA: diacylglycerol acyltransferase (18:0) | 1,2-Diacyl-sn-glycerol (1-hexadecanoyl,2-(11Z)-octadecenoyl, 16:0/18:1(11Z)) + octadecanoyl-coa → CoA + Triacylglycerol (16:0/18:1(11Z)/18:0) | cytosol | - | g15436.t1 or g6288.t1 or g13492.t1 or g1998.t1 or g3627.t1 or g8257.t1 | -
triacylglycerol acylhydrolase (16:0/18:1(11Z)/18:0) | H2O + Triacylglycerol (16:0/18:1(11Z)/18:0) → 1,2-Diacyl-sn-glycerol (1-hexadecanoyl,2-(11Z)-octadecenoyl, 16:0/18:1(11Z)) + H+ + octadecanoate (n-C18:0) | cytosol | - | g16604.t1 or g16660.t1 or g13960.t1 or g3927.t1 or g3965.t1 or g8551.t1 or g12442.t1 or g15442.t1 or g10049.t1 or g10608.t1 or g10770.t1 or g6600.t1 or g9369.t1 or g2902.t1 or g4297.t1 or g5062.t1 or g11108.t1 or g14465.t1 or g5988.t1 or g15680.t1 or g16626.t1 or g5555.t1 | -
acyl-CoA: diacylglycerol acyltransferase (18:1(11Z)) | 1,2-Diacyl-sn-glycerol (1-hexadecanoyl,2-(11Z)-octadecenoyl, 16:0/18:1(11Z)) + (11Z)-octadecenoyl-coa → CoA + Triacylglycerol (16:0/18:1(11Z)/18:1(11Z)) | cytosol | - | g15436.t1 or g6288.t1 or g13492.t1 or g1998.t1 or g3627.t1 or g8257.t1 | -
triacylglycerol acylhydrolase (16:0/18:1(11Z)/18:1(11Z)) | H2O + Triacylglycerol (16:0/18:1(11Z)/18:1(11Z)) → 1,2-Diacyl-sn-glycerol (1-hexadecanoyl,2-(11Z)-octadecenoyl, 16:0/18:1(11Z)) + H+ + octadecenoate (18:1(11Z)) | cytosol | - | g16604.t1 or g16660.t1 or g13960.t1 or g3927.t1 or g3965.t1 or g8551.t1 or g12442.t1 or g15442.t1 or g10049.t1 or g10608.t1 or g10770.t1 or g6600.t1 or g9369.t1 or g2902.t1 or g4297.t1 or g5062.t1 or g11108.t1 or g14465.t1 or g5988.t1 or g15680.t1 or g16626.t1 or g5555.t1 | -
acyl-CoA: diacylglycerol acyltransferase (18:1(9Z)) | 1,2-Diacyl-sn-glycerol (1-hexadecanoyl,2-(11Z)-octadecenoyl, 16:0/18:1(11Z)) + (9Z)-octadecenoyl-coa → CoA + Triacylglycerol (16:0/18:1(11Z)/18:1(9Z)) | cytosol | - | g15436.t1 or g6288.t1 or g13492.t1 or g1998.t1 or g3627.t1 or g8257.t1 | -
triacylglycerol acylhydrolase (16:0/18:1(11Z)/18:1(9Z)) | H2O + Triacylglycerol (16:0/18:1(11Z)/18:1(9Z)) → 1,2-Diacyl-sn-glycerol (1-hexadecanoyl,2-(11Z)-octadecenoyl, 16:0/18:1(11Z)) + H+ + octadecenoate (18:1(9Z)) | cytosol | - | g16604.t1 or g16660.t1 or g13960.t1 or g3927.t1 or g3965.t1 or g8551.t1 or g12442.t1 or g15442.t1 or g10049.t1 or g10608.t1 or g10770.t1 or g6600.t1 or g9369.t1 or g2902.t1 or g4297.t1 or g5062.t1 or g11108.t1 or g14465.t1 or g5988.t1 or g15680.t1 or g16626.t1 or g5555.t1 | -
acyl-CoA: diacylglycerol acyltransferase (18:3(5Z,9Z,12Z)) | 1,2-Diacyl-sn-glycerol (1-hexadecanoyl,2-(11Z)-octadecenoyl, 16:0/18:1(11Z)) + pinolenyl-coa → CoA + Triacylglycerol (16:0/18:1(11Z)/18:3(5Z,9Z,12Z)) | cytosol | - | g15436.t1 or g6288.t1 or g13492.t1 or g1998.t1 or g3627.t1 or g8257.t1 | -
triacylglycerol acylhydrolase (16:0/18:1(11Z)/18:3(5Z,9Z,12Z)) | H2O + Triacylglycerol (16:0/18:1(11Z)/18:3(5Z,9Z,12Z)) → 1,2-Diacyl-sn-glycerol (1-hexadecanoyl,2-(11Z)-octadecenoyl, 16:0/18:1(11Z)) + H+ + pinolenic acid (18:3(5Z,9Z,12Z)) | cytosol | - | g16604.t1 or g16660.t1 or g13960.t1 or g3927.t1 or g3965.t1 or g8551.t1 or g12442.t1 or g15442.t1 or g10049.t1 or g10608.t1 or g10770.t1 or g6600.t1 or g9369.t1 or g2902.t1 or g4297.t1 or g5062.t1 or g11108.t1 or g14465.t1 or g5988.t1 or g15680.t1 or g16626.t1 or g5555.t1 | -
acyl-CoA: diacylglycerol acyltransferase (18:4(5Z,9Z,12Z,15Z)) | 1,2-Diacyl-sn-glycerol (1-hexadecanoyl,2-(11Z)-octadecenoyl, 16:0/18:1(11Z)) + coniferonyl-coa → CoA + Triacylglycerol (16:0/18:1(11Z)/18:4(5Z,9Z,12Z,15Z)) | cytosol | - | g15436.t1 or g6288.t1 or g13492.t1 or g1998.t1 or g3627.t1 or g8257.t1 | -
triacylglycerol acylhydrolase (16:0/18:1(11Z)/18:4(5Z,9Z,12Z,15Z)) | H2O + Triacylglycerol (16:0/18:1(11Z)/18:4(5Z,9Z,12Z,15Z)) → 1,2-Diacyl-sn-glycerol (1-hexadecanoyl,2-(11Z)-octadecenoyl, 16:0/18:1(11Z)) + coniferonic acid (18:4(5Z,9Z,12Z,15Z)) | cytosol | - | g16604.t1 or g16660.t1 or g13960.t1 or g3927.t1 or g3965.t1 or g8551.t1 or g12442.t1 or g15442.t1 or g10049.t1 or g10608.t1 or g10770.t1 or g6600.t1 or g9369.t1 or g2902.t1 or g4297.t1 or g5062.t1 or g11108.t1 or g14465.t1 or g5988.t1 or g15680.t1 or g16626.t1 or g5555.t1 | -
betaine lipid synthase (3-amino-3-carboxypropyltransferase) (16:0/18:1(11Z)) | 1,2-Diacyl-sn-glycerol (1-hexadecanoyl,2-(11Z)-octadecenoyl, 16:0/18:1(11Z)) + S-Adenosyl-L-methionine → 5-Methylthioadenosine + diacylglycerolhomoserine (16:0/18:1(11Z)) + H+ | cytosol | - | g6262.t1 | -
betaine lipid synthase (trimethylase) (16:0/18:1(11Z)) | 3 S-Adenosyl-L-methionine + diacylglycerolhomoserine (16:0/18:1(11Z)) → 3 S-Adenosyl-L-homocysteine + diacylglyceryl-N,N,N-trimethylhomoserine (16:0/18:1(11Z)) + 3 H+ | cytosol | - | g6262.t1 | -
1,2-diacyl-sn-glycerol acylhydrolase (16:0/18:1(11Z)) | 1,2-Diacyl-sn-glycerol (1-hexadecanoyl,2-(11Z)-octadecenoyl, 16:0/18:1(11Z)) + H2O → H+ + 1-monoacylglycerol (16:0) + octadecenoate (18:1(11Z)) | cytosol | - | g16604.t1 or g16660.t1 or g13960.t1 or g3927.t1 or g3965.t1 or g8551.t1 or g12442.t1 or g15442.t1 or g10049.t1 or g10608.t1 or g10770.t1 or g6600.t1 or g9369.t1 or g2902.t1 or g4297.t1 or g5062.t1 or g11108.t1 or g14465.t1 or g5988.t1 or g15680.t1 or g16626.t1 or g5555.t1 | -
1-acylglycerol acylhydrolase (16:0) | H2O + 1-monoacylglycerol (16:0) → Glycerol + H+ + Hexadecanoate (n-C16:0) | cytosol | - | g2583.t1 or g7545.t1 | -
long-chain acyl-CoA synthetase (18:1(11Z)) | ATP + CoA + octadecenoate (18:1(11Z)) → AMP + (11Z)-octadecenoyl-coa + Diphosphate | cytosol | - | g13096.t1 or g13981.t1 or g1878.t1 or g8975.t1 or g8996.t1 or g14028.t1 or g14836.t1 or g4111.t1 or g15224.t1 or g17087.t1 or g17473.t1 or g16105.t1 or g17716.t1 or g16429.t1 | -
acyl-CoA: diacylglycerol acyltransferase (18:1(11Z)) | 1,2-Diacyl-sn-glycerol (1-hexadecanoyl,2-(9Z)-octadecenoyl, 16:0/18:1(9Z)) + (11Z)-octadecenoyl-coa → CoA + Triacylglycerol (16:0/18:1(9Z)/18:1(11Z)) | cytosol | - | g15436.t1 or g6288.t1 or g13492.t1 or g1998.t1 or g3627.t1 or g8257.t1 | -
triacylglycerol acylhydrolase (16:0/18:1(9Z)/18:1(11Z)) | H2O + Triacylglycerol (16:0/18:1(9Z)/18:1(11Z)) → 1,2-Diacyl-sn-glycerol (1-hexadecanoyl,2-(9Z)-octadecenoyl, 16:0/18:1(9Z)) + H+ + octadecenoate (18:1(11Z)) | cytosol | - | g16604.t1 or g16660.t1 or g13960.t1 or g3927.t1 or g3965.t1 or g8551.t1 or g12442.t1 or g15442.t1 or g10049.t1 or g10608.t1 or g10770.t1 or g6600.t1 or g9369.t1 or g2902.t1 or g4297.t1 or g5062.t1 or g11108.t1 or g14465.t1 or g5988.t1 or g15680.t1 or g16626.t1 or g5555.t1 | -
acyl-CoA: diacylglycerol acyltransferase (16:0) | 1,2-Diacyl-sn-glycerol (1-hexadecanoyl,2-(9Z)-octadecenoyl, 16:0/18:1(9Z)) + Palmitoyl-CoA (n-C16:0CoA) → CoA + Triacylglycerol (16:0/18:1(9Z)/16:0) | cytosol | - | g15436.t1 or g6288.t1 or g13492.t1 or g1998.t1 or g3627.t1 or g8257.t1 | -
triacylglycerol acylhydrolase (16:0/18:1(9Z)/16:0) | H2O + Triacylglycerol (16:0/18:1(9Z)/16:0) → 1,2-Diacyl-sn-glycerol (1-hexadecanoyl,2-(9Z)-octadecenoyl, 16:0/18:1(9Z)) + H+ + Hexadecanoate (n-C16:0) | cytosol | - | g16604.t1 or g16660.t1 or g13960.t1 or g3927.t1 or g3965.t1 or g8551.t1 or g12442.t1 or g15442.t1 or g10049.t1 or g10608.t1 or g10770.t1 or g6600.t1 or g9369.t1 or g2902.t1 or g4297.t1 or g5062.t1 or g11108.t1 or g14465.t1 or g5988.t1 or g15680.t1 or g16626.t1 or g5555.t1 | -
acyl-CoA: diacylglycerol acyltransferase (18:0) | 1,2-Diacyl-sn-glycerol (1-hexadecanoyl,2-(9Z)-octadecenoyl, 16:0/18:1(9Z)) + octadecanoyl-coa → CoA + Triacylglycerol (16:0/18:1(9Z)/18:0) | cytosol | - | g15436.t1 or g6288.t1 or g13492.t1 or g1998.t1 or g3627.t1 or g8257.t1 | -
triacylglycerol acylhydrolase (16:0/18:1(9Z)/18:0) | H2O + Triacylglycerol (16:0/18:1(9Z)/18:0) → 1,2-Diacyl-sn-glycerol (1-hexadecanoyl,2-(9Z)-octadecenoyl, 16:0/18:1(9Z)) + H+ + octadecanoate (n-C18:0) | cytosol | - | g16604.t1 or g16660.t1 or g13960.t1 or g3927.t1 or g3965.t1 or g8551.t1 or g12442.t1 or g15442.t1 or g10049.t1 or g10608.t1 or g10770.t1 or g6600.t1 or g9369.t1 or g2902.t1 or g4297.t1 or g5062.t1 or g11108.t1 or g14465.t1 or g5988.t1 or g15680.t1 or g16626.t1 or g5555.t1 | -
acyl-CoA: diacylglycerol acyltransferase (18:1(9Z)) | 1,2-Diacyl-sn-glycerol (1-hexadecanoyl,2-(9Z)-octadecenoyl, 16:0/18:1(9Z)) + (9Z)-octadecenoyl-coa → CoA + Triacylglycerol (16:0/18:1(9Z)/18:1(9Z)) | cytosol | - | g15436.t1 or g6288.t1 or g13492.t1 or g1998.t1 or g3627.t1 or g8257.t1 | -
triacylglycerol acylhydrolase (16:0/18:1(9Z)/18:1(9Z)) | H2O + Triacylglycerol (16:0/18:1(9Z)/18:1(9Z)) → 1,2-Diacyl-sn-glycerol (1-hexadecanoyl,2-(9Z)-octadecenoyl, 16:0/18:1(9Z)) + H+ + octadecenoate (18:1(9Z)) | cytosol | - | g16604.t1 or g16660.t1 or g13960.t1 or g3927.t1 or g3965.t1 or g8551.t1 or g12442.t1 or g15442.t1 or g10049.t1 or g10608.t1 or g10770.t1 or g6600.t1 or g9369.t1 or g2902.t1 or g4297.t1 or g5062.t1 or g11108.t1 or g14465.t1 or g5988.t1 or g15680.t1 or g16626.t1 or g5555.t1 | -
acyl-CoA: diacylglycerol acyltransferase (18:3(5Z,9Z,12Z)) | 1,2-Diacyl-sn-glycerol (1-hexadecanoyl,2-(9Z)-octadecenoyl, 16:0/18:1(9Z)) + pinolenyl-coa → CoA + Triacylglycerol (16:0/18:1(9Z)/18:3(5Z,9Z,12Z)) | cytosol | - | g15436.t1 or g6288.t1 or g13492.t1 or g1998.t1 or g3627.t1 or g8257.t1 | -
triacylglycerol acylhydrolase (16:0/18:1(9Z)/18:3(5Z,9Z,12Z)) | H2O + Triacylglycerol (16:0/18:1(9Z)/18:3(5Z,9Z,12Z)) → 1,2-Diacyl-sn-glycerol (1-hexadecanoyl,2-(9Z)-octadecenoyl, 16:0/18:1(9Z)) + H+ + pinolenic acid (18:3(5Z,9Z,12Z)) | cytosol | - | g16604.t1 or g16660.t1 or g13960.t1 or g3927.t1 or g3965.t1 or g8551.t1 or g12442.t1 or g15442.t1 or g10049.t1 or g10608.t1 or g10770.t1 or g6600.t1 or g9369.t1 or g2902.t1 or g4297.t1 or g5062.t1 or g11108.t1 or g14465.t1 or g5988.t1 or g15680.t1 or g16626.t1 or g5555.t1 | -
acyl-CoA: diacylglycerol acyltransferase (18:4(5Z,9Z,12Z,15Z)) | 1,2-Diacyl-sn-glycerol (1-hexadecanoyl,2-(9Z)-octadecenoyl, 16:0/18:1(9Z)) + coniferonyl-coa → CoA + Triacylglycerol (16:0/18:1(9Z)/18:4(5Z,9Z,12Z,15Z)) | cytosol | - | g15436.t1 or g6288.t1 or g13492.t1 or g1998.t1 or g3627.t1 or g8257.t1 | -
triacylglycerol acylhydrolase (16:0/18:1(9Z)/18:4(5Z,9Z,12Z,15Z)) | H2O + Triacylglycerol (16:0/18:1(9Z)/18:4(5Z,9Z,12Z,15Z)) → 1,2-Diacyl-sn-glycerol (1-hexadecanoyl,2-(9Z)-octadecenoyl, 16:0/18:1(9Z)) + coniferonic acid (18:4(5Z,9Z,12Z,15Z)) | cytosol | - | g16604.t1 or g16660.t1 or g13960.t1 or g3927.t1 or g3965.t1 or g8551.t1 or g12442.t1 or g15442.t1 or g10049.t1 or g10608.t1 or g10770.t1 or g6600.t1 or g9369.t1 or g2902.t1 or g4297.t1 or g5062.t1 or g11108.t1 or g14465.t1 or g5988.t1 or g15680.t1 or g16626.t1 or g5555.t1 | -
betaine lipid synthase (3-amino-3-carboxypropyltransferase) (16:0/18:1(9Z)) | 1,2-Diacyl-sn-glycerol (1-hexadecanoyl,2-(9Z)-octadecenoyl, 16:0/18:1(9Z)) + S-Adenosyl-L-methionine → 5-Methylthioadenosine + diacylglycerolhomoserine (16:0/18:1(9Z)) + H+ | cytosol | - | g6262.t1 | -
betaine lipid synthase (trimethylase) (16:0/18:1(9Z)) | 3 S-Adenosyl-L-methionine + diacylglycerolhomoserine (16:0/18:1(9Z)) → 3 S-Adenosyl-L-homocysteine + diacylglyceryl-N,N,N-trimethylhomoserine (16:0/18:1(9Z)) + 3 H+ | cytosol | - | g6262.t1 | -
oleate desaturase (16:0/18:2(9Z,12Z)) | diacylglyceryl-N,N,N-trimethylhomoserine (16:0/18:1(9Z)) + 2 NADH + O2 → diacylglyceryl-N,N,N-trimethylhomoserine (16:0/18:2(9Z,12Z)) + 2 H2O + 2 NAD+ | cytosol | - | g7404.t1 or g2138.t1 or g4181.t1 | -
delta5 desaturase (16:0/18:3(5Z,9Z,12Z)) | diacylglyceryl-N,N,N-trimethylhomoserine (16:0/18:2(9Z,12Z)) + 2 NADH + O2 → diacylglyceryl-N,N,N-trimethylhomoserine (16:0/18:3(5Z,9Z,12Z)) + 2 H2O + 2 NAD+ | cytosol | - | g4389.t1 or g7404.t1 or g2138.t1 or g4181.t1 | -
linoleate desaturase (16:0/18:4(5Z,9Z,12Z,15Z)) | diacylglyceryl-N,N,N-trimethylhomoserine (16:0/18:3(5Z,9Z,12Z)) + 2 NADH + O2 → diacylglyceryl-N,N,N-trimethylhomoserine (16:0/18:4(5Z,9Z,12Z,15Z)) + 2 H2O + 2 NAD+ | cytosol | - | g1222.t1 or g1221.t1 or g1220.t1 or g7404.t1 or g2138.t1 or g4181.t1 | -
1,2-diacyl-sn-glycerol acylhydrolase (16:0/18:1(9Z)) | 1,2-Diacyl-sn-glycerol (1-hexadecanoyl,2-(9Z)-octadecenoyl, 16:0/18:1(9Z)) + H2O → H+ + 1-monoacylglycerol (16:0) + octadecenoate (18:1(9Z)) | cytosol | - | g16604.t1 or g16660.t1 or g13960.t1 or g3927.t1 or g3965.t1 or g8551.t1 or g12442.t1 or g15442.t1 or g10049.t1 or g10608.t1 or g10770.t1 or g6600.t1 or g9369.t1 or g2902.t1 or g4297.t1 or g5062.t1 or g11108.t1 or g14465.t1 or g5988.t1 or g15680.t1 or g16626.t1 or g5555.t1 | -
long-chain acyl-CoA synthetase (18:1(9Z)) | ATP + CoA + octadecenoate (18:1(9Z)) → AMP + (9Z)-octadecenoyl-coa + Diphosphate | cytosol | - | g13096.t1 or g13981.t1 or g1878.t1 or g8975.t1 or g8996.t1 or g14028.t1 or g14836.t1 or g4111.t1 or g15224.t1 or g17087.t1 or g17473.t1 or g16105.t1 or g17716.t1 or g16429.t1 | -
acyl-CoA: diacylglycerol acyltransferase (18:1(9Z)) | 1,2-Diacyl-sn-glycerol (1-octadecanoyl,2-(9Z)-octadecenoyl, 18:0/18:1(9Z)) + (9Z)-octadecenoyl-coa → CoA + Triacylglycerol (18:0/18:1(9Z)/18:1(9Z)) | cytosol | - | g15436.t1 or g6288.t1 or g13492.t1 or g1998.t1 or g3627.t1 or g8257.t1 | -
triacylglycerol acylhydrolase (18:0/18:1(9Z)/18:1(9Z)) | H2O + Triacylglycerol (18:0/18:1(9Z)/18:1(9Z)) → 1,2-Diacyl-sn-glycerol (1-octadecanoyl,2-(9Z)-octadecenoyl, 18:0/18:1(9Z)) + H+ + octadecenoate (18:1(9Z)) | cytosol | - | g16604.t1 or g16660.t1 or g13960.t1 or g3927.t1 or g3965.t1 or g8551.t1 or g12442.t1 or g15442.t1 or g10049.t1 or g10608.t1 or g10770.t1 or g6600.t1 or g9369.t1 or g2902.t1 or g4297.t1 or g5062.t1 or g11108.t1 or g14465.t1 or g5988.t1 or g15680.t1 or g16626.t1 or g5555.t1 | -
acyl-CoA: diacylglycerol acyltransferase (16:0) | 1,2-Diacyl-sn-glycerol (1-octadecanoyl,2-(9Z)-octadecenoyl, 18:0/18:1(9Z)) + Palmitoyl-CoA (n-C16:0CoA) → CoA + Triacylglycerol (18:0/18:1(9Z)/16:0) | cytosol | - | g15436.t1 or g6288.t1 or g13492.t1 or g1998.t1 or g3627.t1 or g8257.t1 | -
triacylglycerol acylhydrolase (18:0/18:1(9Z)/16:0) | H2O + Triacylglycerol (18:0/18:1(9Z)/16:0) → 1,2-Diacyl-sn-glycerol (1-octadecanoyl,2-(9Z)-octadecenoyl, 18:0/18:1(9Z)) + H+ + Hexadecanoate (n-C16:0) | cytosol | - | g16604.t1 or g16660.t1 or g13960.t1 or g3927.t1 or g3965.t1 or g8551.t1 or g12442.t1 or g15442.t1 or g10049.t1 or g10608.t1 or g10770.t1 or g6600.t1 or g9369.t1 or g2902.t1 or g4297.t1 or g5062.t1 or g11108.t1 or g14465.t1 or g5988.t1 or g15680.t1 or g16626.t1 or g5555.t1 | -
acyl-CoA: diacylglycerol acyltransferase (18:0) | 1,2-Diacyl-sn-glycerol (1-octadecanoyl,2-(9Z)-octadecenoyl, 18:0/18:1(9Z)) + octadecanoyl-coa → CoA + Triacylglycerol (18:0/18:1(9Z)/18:0) | cytosol | - | g15436.t1 or g6288.t1 or g13492.t1 or g1998.t1 or g3627.t1 or g8257.t1 | -
triacylglycerol acylhydrolase (18:0/18:1(9Z)/18:0) | H2O + Triacylglycerol (18:0/18:1(9Z)/18:0) → 1,2-Diacyl-sn-glycerol (1-octadecanoyl,2-(9Z)-octadecenoyl, 18:0/18:1(9Z)) + H+ + octadecanoate (n-C18:0) | cytosol | - | g16604.t1 or g16660.t1 or g13960.t1 or g3927.t1 or g3965.t1 or g8551.t1 or g12442.t1 or g15442.t1 or g10049.t1 or g10608.t1 or g10770.t1 or g6600.t1 or g9369.t1 or g2902.t1 or g4297.t1 or g5062.t1 or g11108.t1 or g14465.t1 or g5988.t1 or g15680.t1 or g16626.t1 or g5555.t1 | -
acyl-CoA: diacylglycerol acyltransferase (18:1(11Z)) | 1,2-Diacyl-sn-glycerol (1-octadecanoyl,2-(9Z)-octadecenoyl, 18:0/18:1(9Z)) + (11Z)-octadecenoyl-coa → CoA + Triacylglycerol (18:0/18:1(9Z)/18:1(11Z)) | cytosol | - | g15436.t1 or g6288.t1 or g13492.t1 or g1998.t1 or g3627.t1 or g8257.t1 | -
triacylglycerol acylhydrolase (18:0/18:1(9Z)/18:1(11Z)) | H2O + Triacylglycerol (18:0/18:1(9Z)/18:1(11Z)) → 1,2-Diacyl-sn-glycerol (1-octadecanoyl,2-(9Z)-octadecenoyl, 18:0/18:1(9Z)) + H+ + octadecenoate (18:1(11Z)) | cytosol | - | g16604.t1 or g16660.t1 or g13960.t1 or g3927.t1 or g3965.t1 or g8551.t1 or g12442.t1 or g15442.t1 or g10049.t1 or g10608.t1 or g10770.t1 or g6600.t1 or g9369.t1 or g2902.t1 or g4297.t1 or g5062.t1 or g11108.t1 or g14465.t1 or g5988.t1 or g15680.t1 or g16626.t1 or g5555.t1 | -
acyl-CoA: diacylglycerol acyltransferase (18:3(5Z,9Z,12Z)) | 1,2-Diacyl-sn-glycerol (1-octadecanoyl,2-(9Z)-octadecenoyl, 18:0/18:1(9Z)) + pinolenyl-coa → CoA + Triacylglycerol (18:0/18:1(9Z)/18:3(5Z,9Z,12Z)) | cytosol | - | g15436.t1 or g6288.t1 or g13492.t1 or g1998.t1 or g3627.t1 or g8257.t1 | -
triacylglycerol acylhydrolase (18:0/18:1(9Z)/18:3(5Z,9Z,12Z)) | H2O + Triacylglycerol (18:0/18:1(9Z)/18:3(5Z,9Z,12Z)) → 1,2-Diacyl-sn-glycerol (1-octadecanoyl,2-(9Z)-octadecenoyl, 18:0/18:1(9Z)) + H+ + pinolenic acid (18:3(5Z,9Z,12Z)) | cytosol | - | g16604.t1 or g16660.t1 or g13960.t1 or g3927.t1 or g3965.t1 or g8551.t1 or g12442.t1 or g15442.t1 or g10049.t1 or g10608.t1 or g10770.t1 or g6600.t1 or g9369.t1 or g2902.t1 or g4297.t1 or g5062.t1 or g11108.t1 or g14465.t1 or g5988.t1 or g15680.t1 or g16626.t1 or g5555.t1 | -
acyl-CoA: diacylglycerol acyltransferase (18:4(5Z,9Z,12Z,15Z)) | 1,2-Diacyl-sn-glycerol (1-octadecanoyl,2-(9Z)-octadecenoyl, 18:0/18:1(9Z)) + coniferonyl-coa → CoA + Triacylglycerol (18:0/18:1(9Z)/18:4(5Z,9Z,12Z,15Z)) | cytosol | - | g15436.t1 or g6288.t1 or g13492.t1 or g1998.t1 or g3627.t1 or g8257.t1 | -
triacylglycerol acylhydrolase (18:0/18:1(9Z)/18:4(5Z,9Z,12Z,15Z)) | H2O + Triacylglycerol (18:0/18:1(9Z)/18:4(5Z,9Z,12Z,15Z)) → 1,2-Diacyl-sn-glycerol (1-octadecanoyl,2-(9Z)-octadecenoyl, 18:0/18:1(9Z)) + coniferonic acid (18:4(5Z,9Z,12Z,15Z)) | cytosol | - | g16604.t1 or g16660.t1 or g13960.t1 or g3927.t1 or g3965.t1 or g8551.t1 or g12442.t1 or g15442.t1 or g10049.t1 or g10608.t1 or g10770.t1 or g6600.t1 or g9369.t1 or g2902.t1 or g4297.t1 or g5062.t1 or g11108.t1 or g14465.t1 or g5988.t1 or g15680.t1 or g16626.t1 or g5555.t1 | -
1,2-diacyl-sn-glycerol acylhydrolase (18:0/18:1(9Z)) | 1,2-Diacyl-sn-glycerol (1-octadecanoyl,2-(9Z)-octadecenoyl, 18:0/18:1(9Z)) + H2O → H+ + 1-monoacylglycerol (18:0) + octadecenoate (18:1(9Z)) | cytosol | - | g16604.t1 or g16660.t1 or g13960.t1 or g3927.t1 or g3965.t1 or g8551.t1 or g12442.t1 or g15442.t1 or g10049.t1 or g10608.t1 or g10770.t1 or g6600.t1 or g9369.t1 or g2902.t1 or g4297.t1 or g5062.t1 or g11108.t1 or g14465.t1 or g5988.t1 or g15680.t1 or g16626.t1 or g5555.t1 | -
1-acylglycerol acylhydrolase (18:0) | H2O + 1-monoacylglycerol (18:0) → Glycerol + H+ + octadecanoate (n-C18:0) | cytosol | - | g2583.t1 or g7545.t1 | -
long-chain acyl-CoA synthetase (18:0) | ATP + CoA + octadecanoate (n-C18:0) → AMP + octadecanoyl-coa + Diphosphate | cytosol | 6.2.1.3 | g13096.t1 or g13981.t1 or g1878.t1 or g8975.t1 or g8996.t1 or g14028.t1 or g14836.t1 or g4111.t1 or g15224.t1 or g17087.t1 or g17473.t1 or g16105.t1 or g17716.t1 or g16429.t1 | -
acyl-CoA: diacylglycerol acyltransferase (18:0) | 1,2-Diacyl-sn-glycerol (1,2-di-(11Z)-octadecenoyl, 18:1(11Z)/18:1(11Z)) + octadecanoyl-coa → CoA + Triacylglycerol (18:1(11Z)/18:1(11Z)/18:0) | cytosol | - | g15436.t1 or g6288.t1 or g13492.t1 or g1998.t1 or g3627.t1 or g8257.t1 | -
triacylglycerol acylhydrolase (18:1(11Z)/18:1(11Z)/18:0) | H2O + Triacylglycerol (18:1(11Z)/18:1(11Z)/18:0) → 1,2-Diacyl-sn-glycerol (1,2-di-(11Z)-octadecenoyl, 18:1(11Z)/18:1(11Z)) + H+ + octadecanoate (n-C18:0) | cytosol | - | g16604.t1 or g16660.t1 or g13960.t1 or g3927.t1 or g3965.t1 or g8551.t1 or g12442.t1 or g15442.t1 or g10049.t1 or g10608.t1 or g10770.t1 or g6600.t1 or g9369.t1 or g2902.t1 or g4297.t1 or g5062.t1 or g11108.t1 or g14465.t1 or g5988.t1 or g15680.t1 or g16626.t1 or g5555.t1 | -